One subsystem of 997879.7 (emmamglass/PATHGENN), a genome-scale metabolic model of Bacteroides fragilis CL03T12C07: 14 reactions and 17 genes.
The model file names no subsystems; reactions are grouped by the subsystem or pathway that their identifiers have in BiGG, VMH, KEGG or MetaCyc, so a group may be only a fragment of its pathway.
Gene identifiers with a prefix, such as bfr:BF0482, appear to be sequence matches in KEGG and can belong to other species.

reaction | equation | compartment | EC | gene rule | PMID
Udp-2,3-Diacylglucosamine Pyrophosphatase | H2O + UDP-2,3-bis(3-hydroxytetradecanoyl)glucosamine → 2 H+ + UMP + Lipid X | cytosol | 3.6.1.54 | bfr:BF0482 or cch:Cag_0210 | -
Udp-2,3-Bis(3-Hydroxytetradecanoyl)Glucosamine:2,3-Bis-(3-Hydroxytetradecanoyl)-Alpha-D-Glucosaminyl-1-Phosphate 2,3-Bis(3-Hydroxytetradecanoyl)-Glucosaminyltransferase | UDP-2,3-bis(3-hydroxytetradecanoyl)glucosamine + Lipid X ⇌ Lipid A disaccharide + UDP | cytosol | 2.4.1.182 | bacc:BRDCF_p905 or bfr:BF0771 | -
Lipid-A 4'-Kinase | ATP + Lipid A disaccharide ⇌ ADP + H+ + Lipid IV(A) | cytosol | 2.7.1.130 | bfr:BF3452 | -
Cmp-3-Deoxy-D-Manno-Oct-2-Ulosonate:Lipid Iva 3-Deoxy-D-Manno-Oct-2-Ulosonate Transferase | CMP-KDO + Lipid IV(A) ⇌ KDO-lipid IV(A) + CMP + H+ | cytosol | 2.4.99.12 | bfg:BF638R_4066 | -
Atp:(Kdo)-Lipid Iva 3-Deoxy-Alpha-D-Manno-Oct-2-Ulopyranose 4-Phosphotransferase | KDO-lipid IV(A) + ATP ⇌ 4-O-Phospho-alpha-Kdo-(2->6)-lipid IVA + ADP + H+ | cytosol | 2.7.1.166 | pca:Pcar_1269 | -
Cmp-3-Deoxy-D-Manno-Oct-2-Ulosonate:(Kdo)-Lipid Iva 3-Deoxy-D-Manno-Oct-2-Ulosonate Transferase | CMP-KDO + KDO-lipid IV(A) ⇌ kdo2-lipid iva + CMP + H+ | cytosol | 2.4.99.13 | bfg:BF638R_4066 | -
LAUROYLACYLTRAN-RXN | kdo2-lipid iva + Dodecanoyl-ACP ⇌ Lauroyl-KDO2-lipid IV(A) + ACP | cytosol | 2.3.1.-, 2.3.1.241 | bfr:BF3855 | -
Endotoxin Synthesis (myristoyl transferase) | kdo2-lipid a + ACP ⇌ Lauroyl-KDO2-lipid IV(A) + Myristoyl-ACP | cytosol | 2.3.1.- | btrh:F543_17070 | -
(R)-3-Hydroxytetradecanoly-[Acyl-Carrier-Protein]:Udp-N-Acetyl-Glucosamine 3-O-(3-Hydroxytetradecanoyl)Transferase | HMA + UDP-N-acetylglucosamine + H+ ⇌ UDP-3-O-(beta-hydroxymyristoyl)-N-acetylglucosamine + ACP | cytosol | 2.3.1.129 | bfr:BF0188 or bfr:BF0905 | -
LpxC deacetylase | H2O + UDP-3-O-(beta-hydroxymyristoyl)-N-acetylglucosamine ⇌ UDP-3-O-(beta-hydroxymyristoyl)-D-glucosamine + Acetate | cytosol | 3.5.1.108 | bfr:BF0906 | -
(3R)-3-Hydroxymyristoyl-[Acyl-Carrier Protein]:Udp-3-O-[(3R)-3-Hydroxymyristoyl]-Alpha-D-Glucosamine N-Acetyltransferase | UDP-2,3-bis(3-hydroxytetradecanoyl)glucosamine + ACP ⇌ UDP-3-O-(beta-hydroxymyristoyl)-D-glucosamine + HMA | cytosol | 2.3.1.191 | bfr:BF0907 | -
2-Dehydro-3-deoxy-D-octonate-8-phosphate | H2O + Phosphoenolpyruvate + D-Arabinose5-phosphate → 3-Deoxy-D-manno-octulosonate8-phosphate + Phosphate | cytosol | 2.5.1.55, 4.1.2.16 | bfr:BF1019 | -
3-Deoxy-Manno-Octulosonate-8-Phosphatase | H2O + 3-Deoxy-D-manno-octulosonate8-phosphate → Phosphate + KDO | cytosol | 3.1.3.45 | bfr:BF3282 | -
CTP:3-deoxy-D-manno-octulosonate cytidylyltransferase | KDO + CTP → CMP-KDO + PPi + H+ | cytosol | 2.7.7.38 | bfr:BF2223 or lyj:FKV23_08795 | -

Genes: bacc:BRDCF_p905, bfr:BF0771, bfr:BF0482, cch:Cag_0210, bfr:BF2223, lyj:FKV23_08795, bfr:BF0188, bfr:BF0905, bfr:BF3855, bfr:BF1019, btrh:F543_17070, pca:Pcar_1269, bfr:BF3282, bfr:BF3452, bfr:BF0906, bfr:BF0907, bfg:BF638R_4066

Subsystem: Lipopolysaccharide biosynthesis